reduced_model_S13 (LewisLabUCSD/iCHO3K): PHENYLALANINE METABOLISM
Organism: an organism or community that the file does not name
9 reactions and 28 genes.

- h2o + NAD+ + phenylacetaldehyde ⇌ 2 H+ + NADH + phenylacetic acid in the cytosol. Phenylacetaldehyde:NAD+ oxidoreductase Phenylalanine metabolism / Styrene degradation EC:1.2.1.5 EC:1.2.1.39, encoded by Aldh1a3 or LOC100755596 or LOC100761706 or LOC100768654 or LOC100757658 or LOC100757371 or LOC100768367 or Aldh7a1 or Aldh9a1 or Aldh3b2 or Aldh1a2 or LOC100756470 or Aldh8a1.
- h2o + NADP+ + phenylacetaldehyde → 2 H+ + NADPH + phenylacetic acid in the cytosol. aldehyde dehydrogenase (phenylacetaldehyde, NADP) (EC 1.2.1.19, 1.2.1.5), encoded by Aldh1a3 or LOC100755596 or LOC100757658 or LOC100757371 or Aldh3b2 or LOC100756470.
- s-adenosyl-l-methionine + 3,4-dihydroxymandelate ⇌ H+ + s-adenosyl-l-homocysteine + 3-methoxy-4-hydroxymandelate in the cytosol. Catechol O-Methyltransferase, encoded by Comt or LOC100751123.
- H+ [cytosol] + 2 h2o [cytosol] + H+ [endoplasmic reticulum] + 5,6-Dihydroxyindole [cytosol] ⇌ hydrogen peroxide [cytosol] + 2 h2o [endoplasmic reticulum] + dopamine o-quinone [cytosol]. Peroxidase, encoded by LOC100757792 or Tpo or Prdx6 or Lpo or Epx.
- 2-oxoglutarate + l-phenylalanine ⇌ l-glutamate(1-) + phenylpyruvate in the cytosol. phenylalanine transaminase (EC 2.6.1.1, 2.6.1.5, 2.6.1.57), encoded by Got1 or Got1l1.
- o2 + phenylpyruvate → co2 + 2-hydroxyphenylacetate in the cytosol. Phenylpyruvate:oxygen oxidoreductase (hydroxylating,decarboxylating) (EC 1.13.11.27), encoded by Hpd or Hpdl.
- 2-oxoglutarate + l-phenylalanine ⇌ l-glutamate(1-) + phenylpyruvate in the mitochondrion. phenylalanine transaminase (m) (EC 2.6.1.1, 2.6.1.5, 2.6.1.57), encoded by Tat or Got2.
- o2 + l-phenylalanine + tetrahydrobiopterin → l-tyrosine + tetrahydrobiopterin-4a-carbinolamine in the cytosol. L-Phenylalanine,tetrahydrobiopterin:oxygen oxidoreductase (4-hydroxylating), encoded by Pah.
- o2 + l-tyrosine → h2o + l-dopaquinone in the cytosol. L-Tyrosine, L-Dopa:Oxygen Oxidoreductase, encoded by LOC100752294.